Inositol phosphate metabolism in Intestinimonas butyriciproducens
Subsystem of Intestinimonas_butyriciproducens_ER1_SEED_model (LuisSoares/MMinte), a genome-scale metabolic model of Intestinimonas butyriciproducens. It holds 4 reactions and 4 genes.
The model file names no subsystems; reactions are grouped by the subsystem or pathway that their identifiers have in BiGG, VMH, KEGG or MetaCyc, so a group may be only a fragment of its pathway.

1. ATP:1D-myo-inositol-1,3,4-trisphosphate 5-phosphotransferase (rxn02456_c0), EC 2.7.1.134, 2.7.1.159
   ATP + Inositol 1,3,4-trisphosphate ⇌ ADP + Inositol 1,3,4,5-tetrakisphosphate  (cytosol_0)
   Genes: fig|1297617.3.peg.2855

2. ATP:1D-myo-inositol-1,3,4-trisphosphate 6-phosphotransferase (rxn02457_c0), EC 2.7.1.159
   ATP + Inositol 1,3,4-trisphosphate ⇌ ADP + Inositol 1,3,4,6-tetrakisphosphate  (cytosol_0)
   Genes: fig|1297617.3.peg.2855

3. myo inositol hexakisphosphate 4 phosphohydrolase (rxn02418_c0), EC 3.1.3.26, 3.1.3.62
   H2O + Phytate ⇌ Phosphate + H+ + Inositol 1,2,3,5,6-pentakisphosphate  (cytosol_0)
   Genes: fig|1297617.3.peg.3460 or fig|1297617.3.peg.475

4. 3D 3 54 Trihydroxycyclohexane 1 2 dione acylhydrolase decyclizing (rxn12147_c0), EC 3.7.1.-, 3.7.1.22
   H2O + DKDI → H+ + 5-Deoxy glucuronic acid  (cytosol_0)
   Genes: fig|1297617.3.peg.1129

Genes: fig|1297617.3.peg.2855, fig|1297617.3.peg.3460, fig|1297617.3.peg.475, fig|1297617.3.peg.1129